Lysine metabolism in Helicobacter pylori N6
Subsystem of AGORA2 Helicobacter pylori N6, a genome-scale metabolic model of Helicobacter pylori N6, version 2.01. It holds 11 reactions and 12 genes.
Reactions are grouped by the subsystem they have in other AGORA2 strains.

1. 4-hydroxy-tetrahydrodipicolinate synthase (4HTHDS)
   L-Aspartate 4-semialdehyde + Pyruvate <-> 4-hydroxy-tetrahydrodipicolinate + H2O + H+  (cytoplasm)
   Genes: 102616.3.109.peg

2. 4-hydroxy-tetrahydrodipicolinate reductase (4HTHDR)
   4-hydroxy-tetrahydrodipicolinate + H+ + NADH <-> H2O + NAD+ + 2,3,4,5-Tetrahydrodipicolinate  (cytoplasm)
   Genes: 102616.3.1596.peg

3. 2,3,4,5-Tetrahydrodipicolinate conversion to L-2-Amino-6-oxopimelate (spontaneous) (L2A6OD2s)
   H2O + H+ + 2,3,4,5-Tetrahydrodipicolinate -> L-2-Amino-6-oxopimelate  (cytoplasm)

4. tetrahydrodipicolinate succinylase (THDPS), EC 2.3.1.117
   H2O + Succinyl-CoA + 2,3,4,5-Tetrahydrodipicolinate -> CoA + N-Succinyl-2-L-amino-6-oxoheptanedioate  (cytoplasm)
   Genes: 102616.3.498.peg

5. succinyldiaminopimelate transaminase (SDPTA), EC 2.6.1.17
   2-Oxoglutarate + N-Succinyl-LL-2,6-diaminoheptanedioate <-> L-glutamate + N-Succinyl-2-L-amino-6-oxoheptanedioate  (cytoplasm)
   Genes: 102616.3.496_9.peg

6. N6-(L-1,3-Dicarboxypropyl)-L-lysine:NAD+ oxidoreductase (SACCRPOR)
   H2O + NAD+ + L-saccharopinate(1-) <-> L-allysine + L-glutamate + H+ + NADH  (cytoplasm)
   Genes: WP_025447330.1

7. Lysine biosynthesis AAA pathway 2/AcetylCoA to Lysine (ACCOALYS2)
   N2-Acetyl-L-aminoadipyl-delta-phosphate + NADPH -> N2-Acetyl-L-aminoadipate semialdehyde + NADP+ + phosphate  (cytoplasm)
   Genes: WP_000860932.1 or HPN6_RS03165

8. N-acetyl-L,L-diaminopimelate deacetylase (DAPDA), EC 3.5.1.47
   H2O + N6-Acetyl-LL-2,6-diaminoheptanedioate <-> LL-2,6-Diaminoheptanedioate + Acetate  (cytoplasm)
   Genes: 102616.3.434_17.peg

9. diaminopimelate decarboxylase (DAPDC), EC 4.1.1.20
   meso-2,6-Diaminoheptanedioate + H+ -> CO2 + L-lysine  (cytoplasm)
   Genes: 102616.3.105_21.peg

10. lysine decarboxylase (LYSDC), EC 4.1.1.18
   H+ + L-lysine -> 1,5-Diaminopentane + CO2  (cytoplasm)
   Genes: WP_001158589.1 or HPN6_RS02585

11. succinyl-diaminopimelate desuccinylase (SDPDS), EC 3.5.1.18
   H2O + N-Succinyl-LL-2,6-diaminoheptanedioate -> LL-2,6-Diaminoheptanedioate + Succinate  (cytoplasm)
   Genes: 102616.3.1246.peg

Genes: 102616.3.1596.peg, 102616.3.109.peg, WP_000860932.1, HPN6_RS03165, 102616.3.434_17.peg, 102616.3.105_21.peg, WP_001158589.1, HPN6_RS02585, WP_025447330.1, 102616.3.1246.peg, 102616.3.496_9.peg, 102616.3.498.peg